Organism: Homo sapiens
Category: Metabolite Pathway / Metabolic

Description
A triglyceride (TG, triacylglycerol, TAG, or triacylglyceride) is an ester derived from glycerol and three fatty acids. Triglycerides are the main constituents of body fat in humans and other animals, as well as vegetable fat. They are also present in the blood to enable the bidirectional transference of adipose fat and blood glucose from the liver, and are a major component of human skin oils. (Wikipedia) De novo biosynthesis of triglycerides is also known as the phosphatidic acid pathway, and it is mainly associated with the liver and adipose tissue. All membrane-localized enzymes are coloured dark green in the image. First, dihydroxyacetone phosphate (or glycerone phosphate) from glycolysis is used by the cytosolic enzyme glycerol-3-phosphate dehydrogenase [NAD(+)] to synthesize sn-glycerol 3-phosphate. Second, the mitochondrial outer membrane enzyme glycerol-3-phosphate acyltransferase esterifies an acyl-group to the sn-1 position of sn-glycerol 3-phosphate to form 1-acyl-sn-glycerol 3-phosphate (lysophosphatidic acid or LPA). The next three steps are localized to the endoplasmic reticulum membrane. The enzyme 1-acyl-sn-glycerol-3-phosphate acyltransferase converts LPA into phosphatidic acid (1,2-diacyl-sn-glycerol 3-phosphate) by esterifying an acyl-group to the sn-2 position of the glycerol backbone. Next, magnesium-dependent phosphatidate phosphatase catalyzes the conversion of phosphatidic acid into diacylglycerol. Last, the enzyme diacylglycerol O-acyltransferase synthesizes triacylglycerol from diacylglycerol and a fatty acyl-CoA.

Proteins
Glycerol-3-phosphate acyltransferase 1, mitochondrial (GPAM, Q9HCL2); Glycerol-3-phosphate dehydrogenase [NAD(+)], cytoplasmic (GPD1, P21695); 1-acyl-sn-glycerol-3-phosphate acyltransferase alpha (AGPAT1, Q99943); Diacylglycerol O-acyltransferase 1 (DGAT1, O75907); Phosphatidate phosphatase LPIN1 (LPIN1, Q14693)

Metabolites
Arachidonyl-CoA; Coenzyme A; DG(20:0/20:4(5Z,8Z,11Z,14Z)/0:0); Dihydroxyacetone phosphate; Docosadienoyl-CoA; Eicosanoyl-CoA; Glycerol 3-phosphate; Hydrogen Ion; LPA(20:0/0:0); NAD; NADH; PA(20:0/20:4(5Z,8Z,11Z,14Z)); Phosphate; TG(20:0/20:4(5Z,8Z,11Z,14Z)/22:2(13Z,16Z)); Water

Reactions and transport
1. NADH + Dihydroxyacetone phosphate + Hydrogen Ion => NAD + Glycerol 3-phosphate; catalysed by Glycerol-3-phosphate dehydrogenase [NAD(+)], cytoplasmic (GPD1)
2. Eicosanoyl-CoA + Glycerol 3-phosphate => Coenzyme A + LPA(20:0/0:0); catalysed by Glycerol-3-phosphate acyltransferase 1, mitochondrial (GPAM)
3. LPA(20:0/0:0) + Arachidonyl-CoA => Coenzyme A + PA(20:0/20:4(5Z,8Z,11Z,14Z)); catalysed by 1-acyl-sn-glycerol-3-phosphate acyltransferase alpha (AGPAT1)
4. Water + PA(20:0/20:4(5Z,8Z,11Z,14Z)) => DG(20:0/20:4(5Z,8Z,11Z,14Z)/0:0) + Phosphate; catalysed by Phosphatidate phosphatase LPIN1 (LPIN1)
5. Docosadienoyl-CoA + DG(20:0/20:4(5Z,8Z,11Z,14Z)/0:0) => Coenzyme A + TG(20:0/20:4(5Z,8Z,11Z,14Z)/22:2(13Z,16Z)); catalysed by Diacylglycerol O-acyltransferase 1 (DGAT1)

Linked pathways
Glycolysis via Dihydroxyacetone phosphate

References
PMID 18238778, PMID 21873652, PMID 16214399, PMID 8944226, PMID 24549054, PMID 7772607, PMID 14702039, PMID 17974005

Pathway: De Novo Triacylglycerol Biosynthesis TG(20:0/20:4(5Z,8Z,11Z,14Z)/22:2(13Z,16Z)) (SMP0019262, PW020137)